Glucosinolate biosynthesis in Pantoea ananatis PA13
Subsystem of Path2Models BMID000000142602, a genome-scale metabolic model of Pantoea ananatis PA13. It holds 3 reactions and 3 genes.
The model assigns no subsystems; reactions are grouped by the KEGG pathway of their KEGG reaction, so a group may be only a fragment of its pathway. Arrows are two-way because the pipeline did not curate directions.

reaction | equation | compartment | EC | gene rule | PMID
MNXR32586_i: L-Valine:2-oxoglutarate aminotransferase | 3-methyl-2-oxobutanoate + L-glutamate ⇌ L-valine zwitterion + 2-oxoglutarate | intracellular | 2.6.1.42, 2.6.1.6 | PAGR_RS01085 or PAGR_RS00060 or PAGR_RS07160 | -
MNXR31743_i: L-Isoleucine:2-oxoglutarate aminotransferase | 2-oxoglutarate + L-isoleucine zwitterion ⇌ (S)-3-methyl-2-oxovalerate + L-glutamate | intracellular | 2.6.1.42, 2.6.1.67 | PAGR_RS01085 | -
MNXR31792_i: L-Leucine:2-oxoglutarate aminotransferase | 4-methyl-2-oxopentanoate + L-glutamate ⇌ L-leucine zwitterion + 2-oxoglutarate | intracellular | 2.6.1.42, 2.6.1.6, 2.6.1.67 | PAGR_RS01085 | -